Pathway: Biosynthesis of nucleotide sugars - Arthrobacter sp. PAMC25284
KEGG pathway artc01250
Organism: Arthrobacter sp. PAMC25284 (Prokaryotes > Bacteria > Actinomycetota > Arthrobacter)
Derived from the reference map by orthology, which does not show that the pathway is active here.
Only part of this genome's gene assignments is listed here.
Class: Pathway map

UDP-GlcNAc biosynthesis, prokaryotes, Fru-6P => UDP-GlcNAc (module M00909, complete in this genome)
Step 1: D-Fructose 6-phosphate => D-Glucosamine 6-phosphate. L-Glutamine + D-Fructose 6-phosphate <=> L-Glutamate + D-Glucosamine 6-phosphate (R00768, EC 2.6.1.16). Catalysed by glutamine---fructose-6-phosphate transaminase (isomerizing): glmS (KY499_15770).
Step 2: D-Glucosamine 6-phosphate => alpha-D-Glucosamine 1-phosphate. alpha-D-Glucosamine 1-phosphate <=> D-Glucosamine 6-phosphate (R02060, EC 5.4.2.10). Catalysed by phosphoglucosamine mutase: glmM (KY499_15750).
Step 3: alpha-D-Glucosamine 1-phosphate => N-Acetyl-alpha-D-glucosamine 1-phosphate. Acetyl-CoA + alpha-D-Glucosamine 1-phosphate <=> CoA + N-Acetyl-alpha-D-glucosamine 1-phosphate (R05332, EC 2.3.1.157). Catalysed by bifunctional UDP-N-acetylglucosamine pyrophosphorylase / glucosamine-1-phosphate N-acetyltransferase: glmU (KY499_06685).
Step 4: N-Acetyl-alpha-D-glucosamine 1-phosphate => UDP-N-acetyl-alpha-D-glucosamine. UTP + N-Acetyl-alpha-D-glucosamine 1-phosphate <=> Diphosphate + UDP-N-acetyl-alpha-D-glucosamine (R00416, EC 2.7.7.23). Catalysed by bifunctional UDP-N-acetylglucosamine pyrophosphorylase / glucosamine-1-phosphate N-acetyltransferase: glmU.

UDP-Glc biosynthesis, Glc => UDP-Glc (module M00549, complete in this genome)
Step 1: alpha-D-Glucose => alpha-D-Glucose 6-phosphate. Polyphosphate + alpha-D-Glucose <=> Polyphosphate + alpha-D-Glucose 6-phosphate (R02189, EC 2.7.1.63). Catalysed by polyphosphate glucokinase: KY499_04865.
Step 2: alpha-D-Glucose 6-phosphate => D-Glucose 1-phosphate. D-Glucose 1-phosphate <=> alpha-D-Glucose 6-phosphate (R00959, EC 5.4.2.2). Catalysed by phosphoglucomutase: pgm (KY499_11205).
Step 3: D-Glucose 1-phosphate => UDP-glucose. UTP + D-Glucose 1-phosphate <=> Diphosphate + UDP-glucose (R00289, EC 2.7.7.9). Catalysed by UTP--glucose-1-phosphate uridylyltransferase: galU (KY499_14700), galU (KY499_15980).

UDP-Gal biosynthesis, Gal => UDP-Gal (module M00554, complete in this genome)
Step 1: alpha-D-Galactose => alpha-D-Galactose 1-phosphate. ATP + alpha-D-Galactose <=> ADP + alpha-D-Galactose 1-phosphate (R01092, EC 2.7.1.6). Catalysed by galactokinase: galK (KY499_02120), galK (KY499_07000).
Step 2: alpha-D-Galactose 1-phosphate => UDP-alpha-D-galactose. UDP-glucose + alpha-D-Galactose 1-phosphate <=> D-Glucose 1-phosphate + UDP-alpha-D-galactose (R00955, EC 2.7.7.12). Catalysed by UDPglucose--hexose-1-phosphate uridylyltransferase: galT (KY499_12720).

Further reactions
* UDP-N-acetyl-alpha-D-glucosamine => UDP-N-acetyl-3-(1-carboxyvinyl)-D-glucosamine. Phosphoenolpyruvate + UDP-N-acetyl-alpha-D-glucosamine <=> UDP-N-acetyl-3-(1-carboxyvinyl)-D-glucosamine + Orthophosphate (R00660, EC 2.5.1.7). Catalysed by UDP-N-acetylglucosamine 1-carboxyvinyltransferase: murA (KY499_00125).
* D-Glucose 1-phosphate => dTDP-glucose. dTTP + D-Glucose 1-phosphate <=> Diphosphate + dTDP-glucose (R02328, EC 2.7.7.24). Catalysed by glucose-1-phosphate thymidylyltransferase: rfbA (KY499_16940).
* D-Fructose 6-phosphate <=> D-Mannose 6-phosphate. D-Mannose 6-phosphate <=> D-Fructose 6-phosphate (R00772, EC 5.3.1.8). Catalysed by mannose-6-phosphate isomerase: manA (KY499_06825).
* UDP-N-acetyl-alpha-D-glucosamine <=> UDP-N-acetyl-D-mannosamine (R00420, EC 5.1.3.14). Catalysed by UDP-N-acetylglucosamine 2-epimerase (non-hydrolysing): wecB (KY499_00365).
* UDP-glucose <=> UDP-alpha-D-galactose (R00291, EC 5.1.3.2). Catalysed by UDP-glucose 4-epimerase: galE (KY499_02115), galE (KY499_06835), galE (KY499_13070).
* D-Glucose 1-phosphate => ADP-glucose. ATP + D-Glucose 1-phosphate <=> Diphosphate + ADP-glucose (R00948, EC 2.7.7.27). Catalysed by glucose-1-phosphate adenylyltransferase: glgC (KY499_02655).
* dTDP-6-deoxy-beta-L-talose <=> dTDP-L-rhamnose (R10279, EC 5.1.3.25). Catalysed by dTDP-L-rhamnose 4-epimerase: KY499_03070.

Modules complete in this genome
* UDP-Glc biosynthesis, Glc => UDP-Glc (M00549)
* UDP-Gal biosynthesis, Gal => UDP-Gal (M00554)
* dTDP-L-Rha biosynthesis, Glc-1P => dTDP-L-Rha (M00793)
* UDP-GlcNAc biosynthesis, prokaryotes, Fru-6P => UDP-GlcNAc (M00909)
* UDP-ManNAcA biosynthesis, UDP-GlcNAc => UDP-ManNAcA (M01014)
* UDP-Galf biosynthesis, UDP-Glc => UDP-Galf (M01004)
* GDP-Man biosynthesis, Fru-6P => GDP-Man (M01000)
